A KEGG organism pathway
Organism: Guptibacillus hwajinpoensis (Prokaryotes > Bacteria > Bacilli > Guptibacillus) (part 1 of 2)
Derived from the reference map by orthology, which does not show that the pathway is active here.

[Reaction sequence 1]
1) GTP => 2,5-Diamino-6-(5-phospho-D-ribosylamino)pyrimidin-4(3H)-one. GTP + 4 H2O <=> Formate + 2,5-Diamino-6-(5-phospho-D-ribosylamino)pyrimidin-4(3H)-one + 2 Orthophosphate (R00425, EC 3.5.4.25). Catalysed by 3,4-dihydroxy 2-butanone 4-phosphate synthase / GTP cyclohydrolase II: LC071_02890.
2) 2,5-Diamino-6-(5-phospho-D-ribosylamino)pyrimidin-4(3H)-one => 5-Amino-6-(5'-phosphoribosylamino)uracil. 2,5-Diamino-6-(5-phospho-D-ribosylamino)pyrimidin-4(3H)-one + H2O <=> 5-Amino-6-(5'-phosphoribosylamino)uracil + Ammonia (R03459, EC 3.5.4.26). Catalysed by diaminohydroxyphosphoribosylaminopyrimidine deaminase / 5-amino-6-(5-phosphoribosylamino)uracil reductase: ribD (LC071_02900).
3) 5-Amino-6-(5'-phosphoribosylamino)uracil => 5-Amino-6-(5'-phospho-D-ribitylamino)uracil. 5-Amino-6-(5'-phospho-D-ribitylamino)uracil + NADP+ <=> 5-Amino-6-(5'-phosphoribosylamino)uracil + NADPH + H+ (R03458, EC 1.1.1.193). Catalysed by diaminohydroxyphosphoribosylaminopyrimidine deaminase / 5-amino-6-(5-phosphoribosylamino)uracil reductase: ribD.
4) 5-Amino-6-(5'-phospho-D-ribitylamino)uracil => 5-Amino-6-(1-D-ribitylamino)uracil. 5-Amino-6-(5'-phospho-D-ribitylamino)uracil + H2O <=> 5-Amino-6-(1-D-ribitylamino)uracil + Orthophosphate (R07280, EC 3.1.3.104). Catalysed by 5-amino-6-(5-phospho-D-ribitylamino)uracil phosphatase: LC071_20545.
5) New starting compound: D-Ribulose 5-phosphate => L-3,4-Dihydroxybutan-2-one 4-phosphate. D-Ribulose 5-phosphate <=> L-3,4-Dihydroxybutan-2-one 4-phosphate + Formate (R07281, EC 4.1.99.12). Catalysed by 3,4-dihydroxy 2-butanone 4-phosphate synthase / GTP cyclohydrolase II: LC071_02890.
6) 5-Amino-6-(1-D-ribitylamino)uracil + L-3,4-Dihydroxybutan-2-one 4-phosphate => 6,7-Dimethyl-8-(D-ribityl)lumazine. 5-Amino-6-(1-D-ribitylamino)uracil + L-3,4-Dihydroxybutan-2-one 4-phosphate <=> 6,7-Dimethyl-8-(D-ribityl)lumazine + 2 H2O + Orthophosphate (R04457, EC 2.5.1.78). Catalysed by 6,7-dimethyl-8-ribityllumazine synthase: ribE (LC071_02885).
7) 6,7-Dimethyl-8-(D-ribityl)lumazine => Riboflavin. 2 6,7-Dimethyl-8-(D-ribityl)lumazine <=> Riboflavin + 5-Amino-6-(1-D-ribitylamino)uracil (R00066, EC 2.5.1.9). Catalysed by riboflavin synthase: ribE (LC071_02895).
8) Riboflavin => FMN. ATP + Riboflavin <=> ADP + FMN (R00549, EC 2.7.1.26). Catalysed by riboflavin kinase / FMN adenylyltransferase: ribF (LC071_22070).
9) FMN => FAD. ATP + FMN <=> Diphosphate + FAD (R00161, EC 2.7.7.2). Catalysed by riboflavin kinase / FMN adenylyltransferase: ribF.

[Reaction sequence 2]
1) Chorismate <=> Isochorismate (R01717, EC 5.4.4.2). Catalysed by menaquinone-specific isochorismate synthase: LC071_06240.
2) Isochorismate => 2-Succinyl-5-enolpyruvyl-6-hydroxy-3-cyclohexene-1-carboxylate. Isochorismate + 2-Oxoglutarate <=> 2-Succinyl-5-enolpyruvyl-6-hydroxy-3-cyclohexene-1-carboxylate + CO2 (R08165, EC 2.2.1.9). Catalysed by 2-succinyl-5-enolpyruvyl-6-hydroxy-3-cyclohexene-1-carboxylate synthase: menD (LC071_06235).
3) 2-Succinyl-5-enolpyruvyl-6-hydroxy-3-cyclohexene-1-carboxylate => (1R,6R)-6-Hydroxy-2-succinylcyclohexa-2,4-diene-1-carboxylate. 2-Succinyl-5-enolpyruvyl-6-hydroxy-3-cyclohexene-1-carboxylate <=> (1R,6R)-6-Hydroxy-2-succinylcyclohexa-2,4-diene-1-carboxylate + Pyruvate (R08166, EC 4.2.99.20). Catalysed by 2-succinyl-6-hydroxy-2,4-cyclohexadiene-1-carboxylate synthase: menH (LC071_06230).
4) (1R,6R)-6-Hydroxy-2-succinylcyclohexa-2,4-diene-1-carboxylate => 2-Succinylbenzoate. 2-Succinylbenzoate + H2O <=> (1R,6R)-6-Hydroxy-2-succinylcyclohexa-2,4-diene-1-carboxylate (R04031, EC 4.2.1.113). Catalysed by o-succinylbenzoate synthase: menC (LC071_01480), menC (LC071_06215).
5) 2-Succinylbenzoate => 2-Succinylbenzoyl-CoA. ATP + 2-Succinylbenzoate + CoA <=> AMP + Diphosphate + 2-Succinylbenzoyl-CoA (R04030, EC 6.2.1.26). Catalysed by o-succinylbenzoate---CoA ligase: LC071_06220.
6) 2-Succinylbenzoyl-CoA => 1,4-Dihydroxy-2-naphthoyl-CoA. 2-Succinylbenzoyl-CoA <=> 1,4-Dihydroxy-2-naphthoyl-CoA + H2O (R07263, EC 4.1.3.36). Catalysed by naphthoate synthase: menB (LC071_06225).
7) 1,4-Dihydroxy-2-naphthoyl-CoA => 1,4-Dihydroxy-2-naphthoate. 1,4-Dihydroxy-2-naphthoyl-CoA + H2O <=> 1,4-Dihydroxy-2-naphthoate + CoA (R07262, EC 3.1.2.28). Catalysed by 1,4-dihydroxy-2-naphthoyl-CoA hydrolase: LC071_06255.
8) 1,4-Dihydroxy-2-naphthoate + all-trans-Polyprenyl diphosphate => Demethylmenaquinol. all-trans-Polyprenyl diphosphate + 1,4-Dihydroxy-2-naphthoate <=> Demethylmenaquinol + Diphosphate + CO2 (R10757, EC 2.5.1.74). Catalysed by 1,4-dihydroxy-2-naphthoate polyprenyltransferase: LC071_06250.
9) Demethylmenaquinol => Menaquinol. Demethylmenaquinol + S-Adenosyl-L-methionine <=> Menaquinol + S-Adenosyl-L-homocysteine (R09736, EC 2.1.1.163). Catalysed by demethylmenaquinone methyltransferase / 2-methoxy-6-polyprenyl-1,4-benzoquinol methylase: LC071_02590.

[Reaction sequence 3]
1) L-Glutamyl-tRNA(Glu) => (S)-4-Amino-5-oxopentanoate. L-Glutamyl-tRNA(Glu) + NADPH + H+ <=> (S)-4-Amino-5-oxopentanoate + tRNA(Glu) + NADP+ (R04109, EC 1.2.1.70). Catalysed by glutamyl-tRNA reductase: hemA (LC071_05140).
2) (S)-4-Amino-5-oxopentanoate => 5-Aminolevulinate. 5-Aminolevulinate <=> (S)-4-Amino-5-oxopentanoate (R02272, EC 5.4.3.8). Catalysed by glutamate-1-semialdehyde 2,1-aminomutase: LC071_14470.
3) 5-Aminolevulinate => Porphobilinogen. 2 5-Aminolevulinate <=> Porphobilinogen + 2 H2O (R00036, EC 4.2.1.24). Catalysed by porphobilinogen synthase: hemB (LC071_05120).
4) Porphobilinogen => Hydroxymethylbilane. 4 Porphobilinogen + H2O <=> Hydroxymethylbilane + 4 Ammonia (R00084, EC 2.5.1.61). Catalysed by hydroxymethylbilane synthase: hemC (LC071_05130).
5) Hydroxymethylbilane => Uroporphyrinogen III. Hydroxymethylbilane <=> Uroporphyrinogen III + H2O (R03165, EC 4.2.1.75). Catalysed by uroporphyrinogen-III synthase: LC071_05125, LC071_19220.
6) Uroporphyrinogen III => Coproporphyrinogen III. Uroporphyrinogen III <=> Coproporphyrinogen III + 4 CO2 (R03197, EC 4.1.1.37). Catalysed by uroporphyrinogen decarboxylase: hemE (LC071_15050).
7) Coproporphyrinogen III => Coproporphyrin III. Coproporphyrinogen III + 3 Oxygen <=> Coproporphyrin III + 3 Hydrogen peroxide (R04178, EC 1.3.3.15). Catalysed by protoporphyrinogen/coproporphyrinogen III oxidase: hemY (LC071_15060).
8) Coproporphyrin III => Fe-coproporphyrin III. Fe-coproporphyrin III + 2 H+ <=> Coproporphyrin III + Fe2+ (R11329, EC 4.99.1.9). Catalysed by protoporphyrin/coproporphyrin ferrochelatase: hemH (LC071_15055), hemH (LC071_16225).
9) Fe-coproporphyrin III => Heme. Fe-coproporphyrin III + 2 Hydrogen peroxide <=> Heme + 2 CO2 + 4 H2O (R11522, EC 1.3.98.5). Catalysed by hydrogen peroxide-dependent heme synthase: LC071_10705.

[Reaction sequence 4]
1) L-Glutamyl-tRNA(Glu) => (S)-4-Amino-5-oxopentanoate. Reaction R04109 (hemA), as in step 1 of reaction sequence 3.
2) (S)-4-Amino-5-oxopentanoate => 5-Aminolevulinate. Reaction R02272 (LC071_14470), as in step 2 of reaction sequence 3.
3) 5-Aminolevulinate => Porphobilinogen. Reaction R00036 (hemB), as in step 3 of reaction sequence 3.
4) Porphobilinogen => Hydroxymethylbilane. Reaction R00084 (hemC), as in step 4 of reaction sequence 3.
5) Hydroxymethylbilane => Uroporphyrinogen III. Reaction R03165 (LC071_05125, LC071_19220), as in step 5 of reaction sequence 3.
6) Uroporphyrinogen III => Precorrin 2. 2 S-Adenosyl-L-methionine + Uroporphyrinogen III <=> 2 S-Adenosyl-L-homocysteine + Precorrin 2 (R03194, EC 2.1.1.107). Catalysed by uroporphyrin-III C-methyltransferase: cobA (LC071_04095).
7) Precorrin 2 => Sirohydrochlorin. Precorrin 2 + NAD+ <=> Sirohydrochlorin + NADH + H+ (R03947, EC 1.3.1.76). Catalysed by precorrin-2 dehydrogenase: LC071_04085.
8) Sirohydrochlorin => Siroheme. Siroheme + 2 H+ <=> Fe2+ + Sirohydrochlorin (R02864, EC 4.99.1.4). Catalysed by sirohydrochlorin ferrochelatase: LC071_04090.

[Reaction sequence 5]
1) UMP <=> UDP. ATP + UMP <=> ADP + UDP (R00158, EC 2.7.4.22). Catalysed by uridylate kinase: pyrH (LC071_21990).
2) UDP <=> UTP. ATP + UDP <=> ADP + UTP (R00156, EC 2.7.4.6). Catalysed by nucleoside-diphosphate kinase: ndk (LC071_02580).
3) UTP => CTP. ATP + UTP + Ammonia <=> ADP + Orthophosphate + CTP (R00571, EC 6.3.4.2). Catalysed by CTP synthase: LC071_10550. Alternatively: ATP + UTP + L-Glutamine + H2O <=> ADP + Orthophosphate + CTP + L-Glutamate (R00573, EC 6.3.4.2). Catalysed by CTP synthase: LC071_10550.
4) CTP <=> CDP. ATP + CDP <=> ADP + CTP (R00570, EC 2.7.4.6). Catalysed by nucleoside-diphosphate kinase: ndk.

[Reaction sequence 6]
1) L-Valine <=> 3-Methyl-2-oxobutanoic acid. L-Valine + 2-Oxoglutarate <=> 3-Methyl-2-oxobutanoic acid + L-Glutamate (R01214, EC 2.6.1.42). Catalysed by branched-chain amino acid aminotransferase: LC071_00820, ilvE (LC071_07270).
2) 3-Methyl-2-oxobutanoic acid => 2-Dehydropantoate. 5,10-Methylenetetrahydrofolate + 3-Methyl-2-oxobutanoic acid + H2O <=> Tetrahydrofolate + 2-Dehydropantoate (R01226, EC 2.1.2.11). Catalysed by 3-methyl-2-oxobutanoate hydroxymethyltransferase: panB (LC071_02415).
3) 2-Dehydropantoate => (R)-Pantoate. (R)-Pantoate + NADP+ <=> 2-Dehydropantoate + NADPH + H+ (R02472, EC 1.1.1.169). Catalysed by 2-dehydropantoate 2-reductase: LC071_01615, LC071_21475.
4) New starting compound: L-Aspartate => beta-Alanine. L-Aspartate <=> beta-Alanine + CO2 (R00489, EC 4.1.1.11). Catalysed by aspartate 1-decarboxylase: panD (LC071_02405).
5) (R)-Pantoate + beta-Alanine => Pantothenate. ATP + (R)-Pantoate + beta-Alanine <=> AMP + Diphosphate + Pantothenate (R02473, EC 6.3.2.1). Catalysed by pantoate--beta-alanine ligase: panC (LC071_02410).

[Reaction sequence 7]
1) Pantothenate => D-4'-Phosphopantothenate. ATP + Pantothenate <=> ADP + D-4'-Phosphopantothenate (R03018, EC 2.7.1.33). Catalysed by type II pantothenate kinase: coaW (LC071_16020).
2) D-4'-Phosphopantothenate => (R)-4'-Phosphopantothenoyl-L-cysteine. CTP + D-4'-Phosphopantothenate + L-Cysteine <=> CMP + Diphosphate + (R)-4'-Phosphopantothenoyl-L-cysteine (R04231, EC 6.3.2.5). Catalysed by phosphopantothenoylcysteine decarboxylase / phosphopantothenate---cysteine ligase: coaBC (LC071_21730).
3) (R)-4'-Phosphopantothenoyl-L-cysteine => Pantetheine 4'-phosphate. (R)-4'-Phosphopantothenoyl-L-cysteine <=> Pantetheine 4'-phosphate + CO2 (R03269, EC 4.1.1.36). Catalysed by phosphopantothenoylcysteine decarboxylase / phosphopantothenate---cysteine ligase: coaBC.
4) Pantetheine 4'-phosphate => Dephospho-CoA. ATP + Pantetheine 4'-phosphate <=> Diphosphate + Dephospho-CoA (R03035, EC 2.7.7.3). Catalysed by pantetheine-phosphate adenylyltransferase: coaD (LC071_21410).
5) Dephospho-CoA => CoA. ATP + Dephospho-CoA <=> ADP + CoA (R00130, EC 2.7.1.24). Catalysed by dephospho-CoA kinase: coaE (LC071_05505).

[Reaction sequence 8]
1) GTP => (8S)-3',8-Cyclo-7,8-dihydroguanosine 5'-triphosphate. GTP + S-Adenosyl-L-methionine + Reduced acceptor <=> (8S)-3',8-Cyclo-7,8-dihydroguanosine 5'-triphosphate + 5'-Deoxyadenosine + L-Methionine + Acceptor (R09394, EC 4.1.99.22). Catalysed by GTP 3',8-cyclase: moaA (LC071_20230).
2) (8S)-3',8-Cyclo-7,8-dihydroguanosine 5'-triphosphate => Precursor Z. (8S)-3',8-Cyclo-7,8-dihydroguanosine 5'-triphosphate + H2O <=> Precursor Z + Diphosphate (R11372, EC 4.6.1.17). Catalysed by cyclic pyranopterin monophosphate synthase: moaC (LC071_13315).
3) Precursor Z => Molybdopterin. Precursor Z + 2 Thiocarboxy-[sulfur-carrier protein] <=> Molybdopterin + 2 Sulfur-carrier protein (R09395, EC 2.8.1.12). Catalysed by molybdopterin synthase catalytic subunit: LC071_20580.
4) Molybdopterin => Adenylated molybdopterin. ATP + Molybdopterin <=> Diphosphate + Adenylated molybdopterin (R09726, EC 2.7.7.75). Catalysed by molybdopterin adenylyltransferase: LC071_05720.
5) Adenylated molybdopterin => Molybdoenzyme molybdenum cofactor. Adenylated molybdopterin + Molybdate <=> Molybdoenzyme molybdenum cofactor + AMP + H2O (R09735, EC 2.10.1.1). Catalysed by molybdopterin molybdotransferase: LC071_20570.

[Reaction sequence 9]
1) Octanoyl-[acp] => [Glycine cleavage system H]-N6-octanoyl-L-lysine. Octanoyl-[acp] + Glycine cleavage system H <=> [Glycine cleavage system H]-N6-octanoyl-L-lysine + Acyl-carrier protein (R12428, EC 2.3.1.181). Catalysed by lipoyl(octanoyl) transferase: LC071_03720.
2) [Glycine cleavage system H]-N6-octanoyl-L-lysine => Dihydrolipoylprotein. [Glycine cleavage system H]-N6-octanoyl-L-lysine + [Fe-S] cluster scaffold protein carrying a [4Fe-4S]2+ cluster + 2 S-Adenosyl-L-methionine + 2 Reduced [2Fe-2S] ferredoxin + 8 H+ <=> Dihydrolipoylprotein + [Fe-S] cluster scaffold protein + 2 Hydrogen sulfide + 4 Fe2+ + 2 L-Methionine + 2 5'-Deoxyadenosine + 2 Oxidized [2Fe-2S] ferredoxin (R12424, EC 2.8.1.8). Catalysed by lipoyl synthase: lipA (LC071_07125).
3) Dihydrolipoylprotein => Enzyme N6-(dihydrolipoyl)lysine. Dihydrolipoylprotein + Lipoyl-carrier protein E2 <=> Glycine cleavage system H + Enzyme N6-(dihydrolipoyl)lysine (R12432, EC 2.3.1.204). Catalysed by lipoyl-[GcvH]:protein N-lipoyltransferase: LC071_10690.

[Reaction sequence 10 (genes listed for only part of it)]
1) L-Glutamate => L-Glutamyl-tRNA(Glu). tRNA(Glu) + L-Glutamate + ATP <=> L-Glutamyl-tRNA(Glu) + Diphosphate + AMP (R05578, EC 6.1.1.24). Catalysed by nondiscriminating glutamyl-tRNA synthetase: gltX (LC071_12450).
2) L-Glutamyl-tRNA(Glu) => (S)-4-Amino-5-oxopentanoate. Reaction R04109 (hemA), as in step 1 of reaction sequence 3.
3) (S)-4-Amino-5-oxopentanoate => 5-Aminolevulinate. Reaction R02272 (LC071_14470), as in step 2 of reaction sequence 3.
4) 5-Aminolevulinate => Porphobilinogen. Reaction R00036 (hemB), as in step 3 of reaction sequence 3.
5) Porphobilinogen => Hydroxymethylbilane. Reaction R00084 (hemC), as in step 4 of reaction sequence 3.
6) Hydroxymethylbilane => Uroporphyrinogen III. Reaction R03165 (LC071_05125, LC071_19220), as in step 5 of reaction sequence 3.
7) Uroporphyrinogen III => Coproporphyrinogen III. Reaction R03197 (hemE), as in step 6 of reaction sequence 3.
8) Coproporphyrinogen III => Protoporphyrinogen IX. Reaction R03220 or R06895. No gene is listed for this step.
9) Protoporphyrinogen IX => Protoporphyrin. Protoporphyrinogen IX + 3 Oxygen <=> Protoporphyrin + 3 Hydrogen peroxide (R03222, EC 1.3.3.4). Catalysed by protoporphyrinogen/coproporphyrinogen III oxidase: hemY.
10) Protoporphyrin => Heme. Protoporphyrin + Fe2+ <=> Heme + 2 H+ (R00310, EC 4.98.1.1). Catalysed by protoporphyrin/coproporphyrin ferrochelatase: hemH.

[Reaction sequence 11 (genes listed for only part of it)]
1) Cob(II)yrinate a,c diamide => Adenosyl cobyrinate a,c diamide. 2 ATP + 2 Cob(II)yrinate a,c diamide + [Reduced NADPH---hemoprotein reductase] <=> 2 Triphosphate + 2 Adenosyl cobyrinate a,c diamide + [Oxidized NADPH---hemoprotein reductase] (R12184, EC 2.5.1.17). Catalysed by cob(I)alamin adenosyltransferase: LC071_14520.
2) Adenosyl cobyrinate a,c diamide => Adenosyl cobyrinate hexaamide. Reaction R05225. No gene is listed for this step.
3) Adenosyl cobyrinate hexaamide => Adenosyl cobinamide. ATP + Adenosyl cobyrinate hexaamide + (R)-1-Aminopropan-2-ol <=> ADP + Orthophosphate + Adenosyl cobinamide (R07302, EC 6.3.1.10). Catalysed by adenosylcobinamide-phosphate synthase: cbiB (LC071_10010).
4) Adenosyl cobinamide => Adenosyl cobinamide phosphate. Adenosyl cobinamide + ATP <=> Adenosyl cobinamide phosphate + ADP (R05221, EC 2.7.1.156). Catalysed by adenosylcobinamide kinase / adenosylcobinamide-phosphate guanylyltransferase: LC071_10000. Alternatively: Adenosyl cobinamide + GTP <=> Adenosyl cobinamide phosphate + GDP (R06558, EC 2.7.1.156). Catalysed by adenosylcobinamide kinase / adenosylcobinamide-phosphate guanylyltransferase: LC071_10000.
* Alternative to steps 3-4: Adenosyl cobyrinate hexaamide => Adenosyl cobinamide phosphate. Adenosyl cobyrinate hexaamide + D-1-Aminopropan-2-ol O-phosphate + ATP <=> Adenosyl cobinamide phosphate + ADP + Orthophosphate (R06529, EC 6.3.1.10). Catalysed by adenosylcobinamide-phosphate synthase: cbiB.
5) Adenosyl cobinamide phosphate => Adenosine-GDP-cobinamide. Adenosyl cobinamide phosphate + GTP <=> Adenosine-GDP-cobinamide + Diphosphate (R05222, EC 2.7.7.62). Catalysed by adenosylcobinamide kinase / adenosylcobinamide-phosphate guanylyltransferase: LC071_10000.
6) New starting compound: Dimethylbenzimidazole => N1-(5-Phospho-alpha-D-ribosyl)-5,6-dimethylbenzimidazole. Reaction R04148. No gene is listed for this step.
7) N1-(5-Phospho-alpha-D-ribosyl)-5,6-dimethylbenzimidazole => alpha-Ribazole. N1-(5-Phospho-alpha-D-ribosyl)-5,6-dimethylbenzimidazole + H2O <=> alpha-Ribazole + Orthophosphate (R04594, EC 3.1.3.73). Catalysed by alpha-ribazole phosphatase: LC071_09985.
8) Adenosine-GDP-cobinamide + alpha-Ribazole => Cobamide coenzyme. Cobamide coenzyme + GMP <=> Adenosine-GDP-cobinamide + alpha-Ribazole (R05223, EC 2.7.8.26). Catalysed by adenosylcobinamide-GDP ribazoletransferase: cobS (LC071_09990).

[Reaction sequence 12 (genes listed for only part of it)]
1) Malonyl-[acyl-carrier protein] => Malonyl-[acp] methyl ester. Reaction R09543. No gene is listed for this step.
2) Malonyl-[acp] methyl ester => 3-Ketoglutaryl-[acp] methyl ester. Malonyl-[acp] methyl ester + Malonyl-[acyl-carrier protein] <=> 3-Ketoglutaryl-[acp] methyl ester + CO2 + Acyl-carrier protein (R10115, EC 2.3.1.179). Catalysed by 3-oxoacyl-[acyl-carrier-protein] synthase II: fabF (LC071_20655).
3) 3-Ketoglutaryl-[acp] methyl ester => 3-Hydroxyglutaryl-[acp] methyl ester. 3-Ketoglutaryl-[acp] methyl ester + NADPH + H+ <=> 3-Hydroxyglutaryl-[acp] methyl ester + NADP+ (R10116, EC 1.1.1.100). Catalysed by 3-oxoacyl-[acyl-carrier protein] reductase: fabG (LC071_16155), LC071_16495, fabG (LC071_21845), LC071_22170.
4) 3-Hydroxyglutaryl-[acp] methyl ester => Enoylglutaryl-[acp] methyl ester. 3-Hydroxyglutaryl-[acp] methyl ester <=> Enoylglutaryl-[acp] methyl ester + H2O (R10117, EC 4.2.1.59). Catalysed by 3-hydroxyacyl-[acyl-carrier-protein] dehydratase: fabZ (LC071_10260).
5) Enoylglutaryl-[acp] methyl ester => Glutaryl-[acp] methyl ester. Enoylglutaryl-[acp] methyl ester + NADPH + H+ <=> Glutaryl-[acp] methyl ester + NADP+ (R10118, EC 1.3.1.10). Catalysed by enoyl-[acyl-carrier protein] reductase I: fabI (LC071_20840).
6) Glutaryl-[acp] methyl ester => 3-Ketopimeloyl-[acp] methyl ester. Glutaryl-[acp] methyl ester + Malonyl-[acyl-carrier protein] <=> 3-Ketopimeloyl-[acp] methyl ester + CO2 + Acyl-carrier protein (R10119, EC 2.3.1.179). Catalysed by 3-oxoacyl-[acyl-carrier-protein] synthase II: fabF.
7) 3-Ketopimeloyl-[acp] methyl ester => 3-Hydroxypimeloyl-[acp] methyl ester. 3-Ketopimeloyl-[acp] methyl ester + NADPH + H+ <=> 3-Hydroxypimeloyl-[acp] methyl ester + NADP+ (R10120, EC 1.1.1.100). Catalysed by 3-oxoacyl-[acyl-carrier protein] reductase: fabG, LC071_16495, LC071_22170.
8) 3-Hydroxypimeloyl-[acp] methyl ester => Enoylpimeloyl-[acp] methyl ester. 3-Hydroxypimeloyl-[acp] methyl ester <=> Enoylpimeloyl-[acp] methyl ester + H2O (R10121, EC 4.2.1.59). Catalysed by 3-hydroxyacyl-[acyl-carrier-protein] dehydratase: fabZ.

The pathway described above: Biosynthesis of cofactors - Guptibacillus hwajinpoensis
KEGG pathway phj01240
Class: Pathway map
